Zeatin biosynthesis in Burkholderia cenocepacia (strain AU 1054)
Subsystem of Path2Models BMID000000141218, a genome-scale metabolic model of Burkholderia cenocepacia (strain AU 1054). It holds 1 reaction and 1 gene.
The model assigns no subsystems; reactions are grouped by the KEGG pathway of their KEGG reaction, so a group may be only a fragment of its pathway. Arrows are two-way because the pipeline did not curate directions.

reaction | equation | compartment | EC | gene rule | PMID
MNXR59223_i: delta2-isopentenyl-diphosphate:tRNA isopentenyltransferase | Dimethylallyl diphosphate + polynucleotide <=> diphosphate(3-) + tRNA containing 6-isopentenyladenosine | intracellular | 2.5.1.75, 2.5.1.8 | Bcen_0280 | -